# Cardiolipin Biosynthesis CL(10:0/a-13:0/21:0/a-21:0) (SMP0179316)

Organism: Homo sapiens
Category: Metabolite Pathway / Metabolic

## Summary
Cardiolipin (CL) is an important component of the inner mitochondrial membrane where it constitutes about 20% of the total lipid composition. It is essential for the optimal function of numerous enzymes that are involved in mitochondrial energy metabolism (Wikipedia). Cardiolipin biosynthesis occurs mainly in the mitochondria, but there also exists an alternative synthesis route for CDP-diacylglycerol that takes place in the endoplasmic reticulum. This second route may supplement this pathway. All membrane-localized enzymes are coloured dark green in the image. First, dihydroxyacetone phosphate (or glycerone phosphate) from glycolysis is used by the cytosolic enzyme glycerol-3-phosphate dehydrogenase [NAD(+)] to synthesize sn-glycerol 3-phosphate. Second, the mitochondrial outer membrane enzyme glycerol-3-phosphate acyltransferase esterifies an acyl-group to the sn-1 position of sn-glycerol 3-phosphate to form 1-acyl-sn-glycerol 3-phosphate (lysophosphatidic acid or LPA). Third, the enzyme 1-acyl-sn-glycerol-3-phosphate acyltransferase converts LPA into phosphatidic acid (PA or 1,2-diacyl-sn-glycerol 3-phosphate) by esterifying an acyl-group to the sn-2 position of the glycerol backbone. PA is then transferred to the inner mitochondrial membrane to continue cardiolipin synthesis. Fourth, magnesium-dependent phosphatidate cytidylyltransferase catalyzes the conversion of PA into CDP-diacylglycerol. Fifth, CDP-diacylglycerol--glycerol-3-phosphate 3-phosphatidyltransferase synthesizes phosphatidylglycerophosphate (PGP). Sixth, phosphatidylglycerophosphatase and protein-tyrosine phosphatase dephosphorylates PGP to form phosphatidylglycerol (PG). Last, cardiolipin synthase catalyzes the synthesis of cardiolipin by transferring a phosphatidyl group from a second CDP-diacylglycerol to PG. It requires a divalent metal cation cofactor.

## References
PMID 16678169, PMID 21173190, PMID 22409430, PMID 18238778, PMID 16460752, PMID 24549054, PMID 7772607, PMID 14702039, PMID 17974005